Cardiolipin Biosynthesis CL(i-13:0/i-12:0/i-19:0/i-17:0) (SMP0057128, PW058049)

Organism: Homo sapiens
Category: Metabolite Pathway / Disease

Description
Cardiolipin (CL) is an important component of the inner mitochondrial membrane where it constitutes about 20% of the total lipid composition. It is essential for the optimal function of numerous enzymes that are involved in mitochondrial energy metabolism. (Wikipedia) Cardiolipin biosynthesis occurs mainly in the mitochondria, but there also exists an alternative synthesis route for CDP-diacylglycerol that takes place in the endoplasmic reticulum. This second route may supplement this pathway. All membrane-localized enzymes are coloured dark green in the image. First, dihydroxyacetone phosphate (or glycerone phosphate) from glycolysis is used by the cytosolic enzyme glycerol-3-phosphate dehydrogenase [NAD(+)] to synthesize sn-glycerol 3-phosphate. Second, the mitochondrial outer membrane enzyme glycerol-3-phosphate acyltransferase esterifies an acyl-group to the sn-1 position of sn-glycerol 3-phosphate to form 1-acyl-sn-glycerol 3-phosphate (lysophosphatidic acid or LPA). Third, the enzyme 1-acyl-sn-glycerol-3-phosphate acyltransferase converts LPA into phosphatidic acid (PA or 1,2-diacyl-sn-glycerol 3-phosphate) by esterifying an acyl-group to the sn-2 position of the glycerol backbone. PA is then transferred to the inner mitochondrial membrane to continue cardiolipin synthesis. Fourth, magnesium-dependent phosphatidate cytidylyltransferase catalyzes the conversion of PA into CDP-diacylglycerol. Fifth, CDP-diacylglycerol--glycerol-3-phosphate 3-phosphatidyltransferase synthesizes phosphatidylglycerophosphate (PGP). Sixth, phosphatidylglycerophosphatase and protein-tyrosine phosphatase dephosphorylates PGP to form phosphatidylglycerol (PG). Last, cardiolipin synthase catalyzes the synthesis of cardiolipin by transferring a phosphatidyl group from a second CDP-diacylglycerol to PG. It requires a divalent metal cation cofactor. Newly synthesized cardiolipins undergo remodeling, a process carried out by the enzyme tafazzin. A mutated tafazzin gene disrupts this post-synthetic remodeling and causes Barth syndrome (BTHS), an X-linked human disease (PMID: 16973164). BTHS patients seem to lack acyl specificity and consequently, many potential cardiolipin species can exist (PMID: 16226238).

Proteins
Phosphatidate cytidylyltransferase 2 (CDS2, O95674); Cardiolipin synthase (CRLS1, Q9UJA2); CDP-diacylglycerol--glycerol-3-phosphate 3-phosphatidyltransferase, mitochondrial (PGS1, Q32NB8); Glycerol-3-phosphate acyltransferase 1, mitochondrial (GPAM, Q9HCL2); Glycerol-3-phosphate dehydrogenase [NAD(+)], cytoplasmic (GPD1, P21695); Phosphatidylglycerophosphatase and protein-tyrosine phosphatase 1 (PTPMT1, Q8WUK0); 1-acyl-sn-glycerol-3-phosphate acyltransferase epsilon (AGPAT5, Q9NUQ2)

Metabolites
CDP-DG(i-13:0/i-12:0); CDP-DG(i-19:0/i-17:0); CL(i-13:0/i-12:0/i-19:0/i-17:0); Coenzyme A; Cytidine monophosphate; Cytidine triphosphate; Dihydroxyacetone phosphate; Glycerol 3-phosphate; Hydrogen Ion; Isododecanoyl-CoA; Isotridecanoyl-CoA; LPA(i-13:0/0:0); NAD; NADH; PA(i-13:0/i-12:0); PG(i-13:0/i-12:0); PGP(i-13:0/i-12:0); Phosphate; Pyrophosphate; Water

Reactions
1. NADH + Dihydroxyacetone phosphate + Hydrogen Ion => NAD + Glycerol 3-phosphate; enzyme: Glycerol-3-phosphate dehydrogenase [NAD(+)], cytoplasmic (GPD1)
2. Isotridecanoyl-CoA + Glycerol 3-phosphate => Coenzyme A + LPA(i-13:0/0:0); enzyme: Glycerol-3-phosphate acyltransferase 1, mitochondrial (GPAM)
3. LPA(i-13:0/0:0) + Isododecanoyl-CoA => Coenzyme A + PA(i-13:0/i-12:0); enzyme: 1-acyl-sn-glycerol-3-phosphate acyltransferase epsilon (AGPAT5)
4. Cytidine triphosphate + PA(i-13:0/i-12:0) => CDP-DG(i-13:0/i-12:0) + Pyrophosphate; enzyme: Phosphatidate cytidylyltransferase 2 (CDS2); EC 2.7.7.41
5. CDP-DG(i-13:0/i-12:0) + Glycerol 3-phosphate => Cytidine monophosphate + PGP(i-13:0/i-12:0); enzyme: CDP-diacylglycerol--glycerol-3-phosphate 3-phosphatidyltransferase, mitochondrial (PGS1); EC 2.7.8.5
6. Water + PGP(i-13:0/i-12:0) => PG(i-13:0/i-12:0) + Phosphate; enzyme: Phosphatidylglycerophosphatase and protein-tyrosine phosphatase 1 (PTPMT1)
7. CDP-DG(i-19:0/i-17:0) + PG(i-13:0/i-12:0) => Cytidine monophosphate + CL(i-13:0/i-12:0/i-19:0/i-17:0); enzyme: Cardiolipin synthase (CRLS1)

Linked pathways
Glycolysis via Dihydroxyacetone phosphate

References
PMID 16678169, PMID 21173190, PMID 22409430, PMID 18238778, PMID 16460752, PMID 24549054, PMID 7772607, PMID 14702039, PMID 17974005